# Thiamine metabolism - Ruegeria sp. YS9
KEGG pathway ruy00730
Organism: Ruegeria sp. YS9 (Prokaryotes > Bacteria > Alphaproteobacteria > Ruegeria)
Projected from a reference pathway through KEGG orthologs, so not all of it need apply to this organism.
Only part of this genome's gene assignments is listed here.
Class: Metabolism > Metabolism of cofactors and vitamins

Reactions:
- 4-Amino-2-methyl-5-(phosphooxymethyl)pyrimidine => 4-Amino-5-hydroxymethyl-2-methylpyrimidine diphosphate. ATP + 4-Amino-2-methyl-5-(phosphooxymethyl)pyrimidine <=> ADP + 4-Amino-5-hydroxymethyl-2-methylpyrimidine diphosphate (R04509, EC 2.7.4.7). Catalysed by hydroxymethylpyrimidine/phosphomethylpyrimidine kinase: thiD (NOR97_15615).
- Thiamin monophosphate => Thiamine. Thiamin monophosphate + H2O <=> Thiamine + Orthophosphate (R02135, EC 3.1.3.100). Catalysed by ribosome biogenesis GTPase / thiamine phosphate phosphatase: rsgA (NOR97_13225).
- Thiamine => Thiamin diphosphate. ATP + Thiamine <=> AMP + Thiamin diphosphate (R00619, EC 2.7.6.2). Catalysed by thiamine pyrophosphokinase: NOR97_05420.
- 4-Amino-5-hydroxymethyl-2-methylpyrimidine => 4-Amino-2-methyl-5-(phosphooxymethyl)pyrimidine. ATP + 4-Amino-5-hydroxymethyl-2-methylpyrimidine <=> ADP + 4-Amino-2-methyl-5-(phosphooxymethyl)pyrimidine (R03471, EC 2.7.1.49). Catalysed by hydroxymethylpyrimidine/phosphomethylpyrimidine kinase: thiD.
- Thiamin diphosphate => Thiamin monophosphate. Thiamin diphosphate + H2O <=> Thiamin monophosphate + Orthophosphate (R00615, EC 3.6.1.-). Catalysed by ribosome biogenesis GTPase / thiamine phosphate phosphatase: rsgA.
- Thiamin diphosphate => Thiamin triphosphate. Thiamin diphosphate + ADP <=> Thiamin triphosphate + AMP (R11319, EC 2.7.4.3). Catalysed by adenylate kinase: NOR97_01415, NOR97_06155.
- D-Glyceraldehyde 3-phosphate + Pyruvate => 1-Deoxy-D-xylulose 5-phosphate. Pyruvate + D-Glyceraldehyde 3-phosphate <=> 1-Deoxy-D-xylulose 5-phosphate + CO2 (R05636, EC 2.2.1.7). Catalysed by 1-deoxy-D-xylulose-5-phosphate synthase: dxs (NOR97_14930).
